jasmonic acid biosynthesis in an organism or community that the file does not name
Subsystem of filtered-Reactions.tbl (DriesClose/Validation-PaRMMoSaHN), a genome-scale metabolic model of an organism or community that the file does not name. It holds 19 reactions and 2 genes.

reaction | equation | compartment | EC | gene rule | PMID
Succinyl-CoA:acetyl-CoA C-acyltransferase | CoA + 3-Oxoadipyl-CoA => Acetyl-CoA + Succinyl-CoA | cytosol | 2.3.1.9, 2.3.1.16 | KDHFCO_04870 or KDHFCO_10185 | -
acetyl-CoA:propanoyl-CoA 2-C-acetyltransferase | Acetyl-CoA + Propionyl-CoA <=> CoA + 2-Methylacetoacetyl-CoA | cytosol | 2.3.1.9, 2.3.1.16 | KDHFCO_04870 or KDHFCO_10185 | -
butanoyl-CoA:acetyl-CoA C-butanoyltransferase | Acetyl-CoA + Butyryl-CoA <=> CoA + 3-Oxohexanoyl-CoA | cytosol | 2.3.1.9, 2.3.1.16 | KDHFCO_04870 or KDHFCO_10185 | -
Octanoyl-CoA:acetyl-CoA C-acyltransferase | Acetyl-CoA + Octanoyl-CoA <=> CoA + 3-Oxodecanoyl-CoA | cytosol | 2.3.1.9, 2.3.1.16 | KDHFCO_04870 or KDHFCO_10185 | -
myristoyl-CoA:acetylCoA C-myristoyltransferase | Acetyl-CoA + Myristoyl-CoA <=> CoA + 3-Oxopalmitoyl-CoA | cytosol | 2.3.1.9, 2.3.1.16 | KDHFCO_04870 or KDHFCO_10185 | -
Decanoyl-CoA:acetyl-CoA C-acyltransferase | Acetyl-CoA + Decanoyl-CoA <=> CoA + 3-Oxododecanoyl-CoA | cytosol | 2.3.1.9, 2.3.1.16 | KDHFCO_04870 or KDHFCO_10185 | -
Hexanoyl-CoA:acetyl-CoA C-acyltransferase | Acetyl-CoA + Hexanoyl-CoA <=> CoA + 3-Oxooctanoyl-CoA | cytosol | 2.3.1.9, 2.3.1.16 | KDHFCO_04870 or KDHFCO_10185 | -
rxn03796 | CoA + Benzoyl acetyl-CoA <=> H+ + Acetyl-CoA + Benzoyl-CoA | cytosol | 2.3.1.9, 2.3.1.16 | KDHFCO_04870 or KDHFCO_10185 | -
Acyl-CoA:acetyl-CoA C-acyltransferase | Acetyl-CoA + Acyl-CoA <=> CoA + 3-Oxoacyl-CoA | cytosol | 2.3.1.9, 2.3.1.16 | KDHFCO_04870 or KDHFCO_10185 | -
Lauroyl-CoA:acetyl-CoA C-acyltransferase | Acetyl-CoA + Lauroyl-CoA <=> CoA + 3-Oxotetradecanoyl-CoA | cytosol | 2.3.1.9, 2.3.1.16 | KDHFCO_04870 or KDHFCO_10185 | -
rxn07681 | Acetyl-CoA + OPC6-CoA <=> CoA + 3-Oxo-OPC8-CoA | cytosol | 2.3.1.9, 2.3.1.16 | KDHFCO_04870 or KDHFCO_10185 | -
rxn07685 | Acetyl-CoA + OPC4-CoA <=> CoA + 3-Oxo-OPC6-CoA | cytosol | 2.3.1.9, 2.3.1.16 | KDHFCO_04870 or KDHFCO_10185 | -
rxn07689 | Acetyl-CoA + (+)-7-Isojasmonic acid CoA <=> CoA + 3-Oxo-OPC4-CoA | cytosol | 2.3.1.9, 2.3.1.16 | KDHFCO_04870 or KDHFCO_10185 | -
rxn07727 | Acetyl-CoA + (4Z,7Z,10Z,13Z,16Z,19Z)-Docosahexaenoyl-CoA <=> CoA + (6Z,9Z,12Z,15Z,18Z,21Z)-3-Oxotetracosahexa-6,9,12,15,18,21-enoyl-CoA | cytosol | 2.3.1.9, 2.3.1.16 | KDHFCO_04870 or KDHFCO_10185 | -
rxn07743 | Acetyl-CoA + (4Z,7Z,10Z,13Z,16Z)-Docosapentaenoyl-CoA <=> CoA + (6Z,9Z,12Z,15Z,18Z)-3-Oxotetracosapenta-6,9,12,15,18-enoyl-CoA | cytosol | 2.3.1.9, 2.3.1.16 | KDHFCO_04870 or KDHFCO_10185 | -
7-methyl-3-oxo-6-octenoyl-CoA:acetyl-CoA C-acyltransferase | CoA + 7-Methyl-3-oxo-6-octenoyl-CoA <=> Acetyl-CoA + 5-Methylhex-4-enoyl-CoA | cytosol | 2.3.1.9, 2.3.1.16 | KDHFCO_04870 or KDHFCO_10185 | -
3-methylcrotonyl-CoA:acetyl-CoA C-acyltransferase | CoA + 5-Methyl-3-oxo-4-hexenoyl-CoA <=> H+ + Acetyl-CoA + Dimethylacryloyl-CoA | cytosol | 2.3.1.9, 2.3.1.16 | KDHFCO_04870 or KDHFCO_10185 | -
acetyl-CoA C-acyltransferase, putative / 3-ketoacyl-CoA thiolase, putative | CoA + 3alpha,7alpha-Dihydroxy-5beta-24-oxocholestanoyl-CoA => Propionyl-CoA + Chenodeoxyglycocholoyl-CoA | cytosol | 2.3.1.9, 2.3.1.16 | KDHFCO_04870 or KDHFCO_10185 | -
3-ketoacyl-CoA thiolase | CoA + 3-Oxostearoyl-CoA => H+ + Acetyl-CoA + Palmitoyl-CoA | cytosol | 2.3.1.9, 2.3.1.16 | KDHFCO_04870 or KDHFCO_10185 | -

Genes: KDHFCO_04870, KDHFCO_10185